BiGG (Jingyi-Cai/OptME): Transport, Mitochondrial (part 2 of 3)
Organism: an organism or community that the file does not name
580 reactions.
The model file names no subsystems; reactions are grouped by the subsystem or pathway that their identifiers have in BiGG, VMH, KEGG or MetaCyc, so a group may be only a fragment of its pathway.

186. Free diffusion
   Bicarbonate [cytosol] <=> Bicarbonate [mitochondrion]

187. Facilitated diffusion
   5,6-Dihydrothymine [mitochondrion] => 5,6-Dihydrothymine [cytosol]

188. Vesicular transport
   L-Tyrosine [cytosol] => L-Tyrosine [mitochondrion]

189. Tyrosine mitochondrial transport via proton symport
   H+ [cytosol] + L-Tyrosine [cytosol] <=> H+ [mitochondrion] + L-Tyrosine [mitochondrion]

190. Transport reaction
   H+ [cytosol] + L-Phenylalanine [mitochondrion] => H+ [mitochondrion] + L-Phenylalanine [cytosol]

191. Phenylalanine mitochondrial transport via proton symport
   H+ [mitochondrion] + L-Phenylalanine [mitochondrion] <=> H+ [cytosol] + L-Phenylalanine [cytosol]

192. Postulated transport reaction
   L 2 Aminoadipate 6 semialdehyde [cytosol] + L 2 Aminoadipate [mitochondrion] <=> L 2 Aminoadipate 6 semialdehyde [mitochondrion] + L 2 Aminoadipate [cytosol]

193. Biosynthesis of Steroids Enzyme Catalyzed
   4Alpha-Methylzymosterol + 2 H2O => CO2 + 6 H+ + Zymosterol  (endoplasmic reticulum)

194. Intra-Cellular Transport of Acetyl-Threonine
   Acetyl-Threonine [mitochondrion] <=> Acetyl-Threonine [cytosol]

195. Transport of N-Acetylmethionine, Intracellular
   N-Acetylmethionine [cytosol] <=> N-Acetylmethionine [mitochondrion]

196. Transport of Prostaglandin A2, Intracellular
   Prostaglandin A2 [mitochondrion] <=> Prostaglandin A2 [cytosol]

197. Transport of L-Saccharopinate, Intracellular
   L Saccharopine [cytosol] <=> L Saccharopine [mitochondrion]

198. Transport of Acetyl Isoleucine, Intracellular
   Acetyl Isoleucine (Chemspider Id: 9964364) [mitochondrion] <=> Acetyl Isoleucine (Chemspider Id: 9964364) [cytosol]

199. Transport of Acetyl Leucine, Intracellular
   N-Acetylleucine [mitochondrion] <=> N-Acetylleucine [cytosol]

200. Transport of Acetyl Homoserine, Intracellular
   Acetylhomoserine [mitochondrion] <=> Acetylhomoserine [cytosol]

201. Transport of Hexanoate (N-C6:0), Mitochondrial
   Hexanoate (n-C6:0) [mitochondrion] <=> Hexanoate (n-C6:0) [cytosol]

202. Intracellular Transport of Benzoate
   Benzoate [cytosol] <=> Benzoate [mitochondrion]

203. Transport of Phosphatidate, Mitochondrial
   Phosphatidic acid (homo sapiens) [cytosol] <=> Phosphatidic acid (homo sapiens) [mitochondrion]

204. Transport of 3-(4-Hydroxyphenyl)Lactate, Mitochondrial
   3 4 Hydroxyphenyl lactate [cytosol] + H+ [cytosol] <=> 3 4 Hydroxyphenyl lactate [mitochondrion] + H+ [mitochondrion]

205. Transport of 3-Hydroxy-Isobutyrate, Mitochondrial
   3-Hydroxy-2-methylpropanoate [mitochondrion] => 3-Hydroxy-2-methylpropanoate [cytosol]

206. Transport of 3-Hydroxypropionate, Mitochondrial
   3-Hydroxypropanoate [cytosol] <=> 3-Hydroxypropanoate [mitochondrion]

207. Transport of Lipoamide, Mitochondrial
   H+ [mitochondrion] + Lipoamide [mitochondrion] <=> H+ [cytosol] + Lipoamide [cytosol]

208. Transport of L-Homoserine, Mitochondrial
   L-Homoserine [mitochondrion] <=> L-Homoserine [cytosol]

209. Transport of Prostaglandin E2, Mitochondrial
   Prostaglandin E2 [mitochondrion] <=> Prostaglandin E2 [cytosol]

210. Transport of Phosphatidylglycerol, Endoplasmatic Reticulum
   Phosphatidylglycerol (homo sapiens) [mitochondrion] <=> Phosphatidylglycerol (homo sapiens) [cytosol]

211. Transport of 2-Methyl-3-Hydroxy-Butyrate, Mitochondrial
   2-Methyl-3-Hydroxy-Butyrate [mitochondrion] => 2-Methyl-3-Hydroxy-Butyrate [cytosol]

212. Transport of 3-Methyl-Glutaconate, Mitochondrial
   3-Methyl-Glutaconate [mitochondrion] => 3-Methyl-Glutaconate [cytosol]

213. Transport of Tiglylglycine, Mitochondrial
   Tiglyl Glycine [mitochondrion] => Tiglyl Glycine [cytosol]

214. Transport of Glutaconate, Mitochondrial
   Glutaconate [mitochondrion] => Glutaconate [cytosol]

215. Transport of 3-Hydroxy-Isovalerate, Mitochondrial
   3-Hydroxyisovaleric Acid [mitochondrion] => 3-Hydroxyisovaleric Acid [cytosol]

216. Transport of N-Acetyl-L-Cysteine into Cytosol
   N-acetyl-L-cysteine [mitochondrion] <=> N-acetyl-L-cysteine [cytosol]

217. Fatty Acid Intracellular Transport, Mitochondrial
   Tetracosatetraenoyl coenzyme A [cytosol] <=> Tetracosatetraenoyl coenzyme A [mitochondrion]

218. Transport of Gd3, Mitochondrial
   GD3 (homo sapiens) [cytosol] => GD3 (homo sapiens) [mitochondrion]

219. HMR 0166
   Pentanoyl Coenzyme A [cytosol] <=> Pentanoyl Coenzyme A [mitochondrion]

220. HMR 0178
   Nonanoyl Coenzyme A [cytosol] <=> Nonanoyl Coenzyme A [mitochondrion]

221. HMR 0185
   Undecanoyl Coenzyme A [cytosol] <=> Undecanoyl Coenzyme A [mitochondrion]

222. HMR 0587
   Cardiolipin (homo sapiens) [cytosol] <=> Cardiolipin (homo sapiens) [mitochondrion]

223. HMR 0962
   5-Hydroperoxy-6-trans-8,11,14-cis-eicosatetraenoate [cytosol] <=> 5-Hydroperoxy-6-trans-8,11,14-cis-eicosatetraenoate [mitochondrion]

224. HMR 1243
   20-COOH-10,11-dihydro-LTB4 [cytosol] <=> 20-COOH-10,11-dihydro-LTB4 [mitochondrion]

225. Cholate Coenzyme A Ligase
   3alpha,7alpha,12alpha-Trihydroxy-5beta-cholestanoate [cytosol] <=> 3alpha,7alpha,12alpha-Trihydroxy-5beta-cholestanoate [mitochondrion]

226. HMR 1744
   5Beta-Cholestan-3Alpha,7Alpha,12Alpha,24(S)-Tetrol [cytosol] => 5Beta-Cholestan-3Alpha,7Alpha,12Alpha,24(S)-Tetrol [mitochondrion]

227. HMR 1752
   TetraHCA [mitochondrion] => TetraHCA [cytosol]

228. Carnitine O-Acetyltransferase
   Tetradecanoylcarnitine + Coenzyme A <=> L-Carnitine + Tetradecanoyl-CoA (n-C14:0CoA)  (mitochondrion)

229. L carnitine transport out of mitochondria via diffusion
   L-Carnitine [mitochondrion] => L-Carnitine [cytosol]

230. Octadecanoyl-l-carnitine:carnitine antiport (Cytosol to mitochondira)
   L-Carnitine [mitochondrion] + Stearoylcarnitine [cytosol] <=> L-Carnitine [cytosol] + Stearoylcarnitine [mitochondrion]

231. (9Z,12Z)-octadecadienoyl-l-carnitine:carnitine antiport (Cytosol to mitochondira)
   L-Carnitine [mitochondrion] + Linoleyl carnitine [cytosol] <=> L-Carnitine [cytosol] + Linoleyl carnitine [mitochondrion]

232. Tetradecanoyl-l-carnitine:carnitine antiport (Cytosol to mitochondira)
   L-Carnitine [mitochondrion] + Tetradecanoyl carnitine [cytosol] <=> L-Carnitine [cytosol] + Tetradecanoyl carnitine [mitochondrion]

233. Mitochondrial Carrier (Mc) Tcdb:2.A.29.8.3
   Octanoyl carnitine [cytosol] + L-Carnitine [mitochondrion] <=> Octanoyl carnitine [mitochondrion] + L-Carnitine [cytosol]

234. HMR 2621
   Tetradecenoylcarnitine(9) [mitochondrion] + L-Carnitine [cytosol] <=> Tetradecenoylcarnitine(9) [cytosol] + L-Carnitine [mitochondrion]

235. HMR 2624
   L-Carnitine [cytosol] + Pendtadenoyl carnitine [mitochondrion] <=> L-Carnitine [mitochondrion] + Pendtadenoyl carnitine [cytosol]

236. Carnitine O-Acetyltransferase
   10Z-Heptadecenoyl Coenzyme A + L-Carnitine <=> Heptadecenoylcarnitine(7) + Coenzyme A  (mitochondrion)

237. HMR 2649
   Heptadecenoylcarnitine(7) [mitochondrion] + L-Carnitine [cytosol] <=> Heptadecenoylcarnitine(7) [cytosol] + L-Carnitine [mitochondrion]

238. Carnitine O-Acetyltransferase
   9Z-Heptadecenoyl Coenzyme A + L-Carnitine <=> Heptadecenoylcarnitine(8) + Coenzyme A  (mitochondrion)

239. HMR 2652
   Heptadecenoylcarnitine(8) [mitochondrion] + L-Carnitine [cytosol] <=> Heptadecenoylcarnitine(8) [cytosol] + L-Carnitine [mitochondrion]

240. Carnitine O-Acetyltransferase
   9E-Octadecenoic Acid + L-Carnitine <=> Coenzyme A + Elaidic carnitine  (mitochondrion)

241. HMR 2667
   L-Carnitine [mitochondrion] + Elaidic carnitine [cytosol] <=> L-Carnitine [cytosol] + Elaidic carnitine [mitochondrion]

242. HMR 2679
   Arachidyl carnitine [mitochondrion] + L-Carnitine [cytosol] <=> Arachidyl carnitine [cytosol] + L-Carnitine [mitochondrion]

243. Carnitine O-Acetyltransferase
   7Z-Octadecenoyl Coenzyme A + L-Carnitine <=> Octadecenoylcarnitine(11) + Coenzyme A  (mitochondrion)

244. HMR 2670
   Octadecenoylcarnitine(11) [mitochondrion] + L-Carnitine [cytosol] <=> Octadecenoylcarnitine(11) [cytosol] + L-Carnitine [mitochondrion]

245. Carnitine O-Acetyltransferase
   Nonadecanoylcarnitine + Coenzyme A <=> Nonadecanoyl Coenzyme A + L-Carnitine  (mitochondrion)

246. HMR 2685
   Eicosenoylcarnitine(9) [mitochondrion] + L-Carnitine [cytosol] <=> Eicosenoylcarnitine(9) [cytosol] + L-Carnitine [mitochondrion]

247. Carnitine O-Acetyltransferase
   9Z-Eicosenoyl Coenzyme A + L-Carnitine <=> Eicosenoylcarnitine(11) + Coenzyme A  (mitochondrion)

248. HMR 2688
   Eicosenoylcarnitine(11) [mitochondrion] + L-Carnitine [cytosol] <=> Eicosenoylcarnitine(11) [cytosol] + L-Carnitine [mitochondrion]

249. HMR 2691
   8Z,11Z-Eicosadienoylcarnitine [cytosol] + L-Carnitine [mitochondrion] <=> 8Z,11Z-Eicosadienoylcarnitine [mitochondrion] + L-Carnitine [cytosol]

250. Carnitine O-Acetyltransferase
   8Z,11Z-Eicosadienoyl Coenzyme A + L-Carnitine <=> 8Z,11Z-Eicosadienoylcarnitine + Coenzyme A  (mitochondrion)

251. HMR 2718
   L-Carnitine [mitochondrion] + Eicosatetranoyl carnitine [cytosol] <=> L-Carnitine [cytosol] + Eicosatetranoyl carnitine [mitochondrion]

252. HMR 2722
   L-Carnitine [mitochondrion] + Timnodonyl carnitine [cytosol] <=> L-Carnitine [cytosol] + Timnodonyl carnitine [mitochondrion]

253. HMR 2727
   Clupanodonyl carnitine [cytosol] + L-Carnitine [mitochondrion] <=> Clupanodonyl carnitine [mitochondrion] + L-Carnitine [cytosol]

254. HMR 2734
   11Z,14Z,17Z-Eicosatrienoylcarnitine [cytosol] + L-Carnitine [mitochondrion] <=> 11Z,14Z,17Z-Eicosatrienoylcarnitine [mitochondrion] + L-Carnitine [cytosol]

255. Carnitine O-Acetyltransferase
   11Z,14Z,17Z-Eicosatrienoyl Coenzyme A + L-Carnitine <=> 11Z,14Z,17Z-Eicosatrienoylcarnitine + Coenzyme A  (mitochondrion)

256. HMR 2737
   13Z,16Z,19Z-Docosatrienoylcarnitine [cytosol] + L-Carnitine [mitochondrion] <=> 13Z,16Z,19Z-Docosatrienoylcarnitine [mitochondrion] + L-Carnitine [cytosol]

257. Carnitine O-Acetyltransferase
   13Z,16Z,19Z-Docosatrienoyl Coenzyme A + L-Carnitine <=> 13Z,16Z,19Z-Docosatrienoylcarnitine + Coenzyme A  (mitochondrion)

258. HMR 2753
   L-Carnitine [cytosol] + Dihomo-gamma-linolenyl carnitine [mitochondrion] <=> L-Carnitine [mitochondrion] + Dihomo-gamma-linolenyl carnitine [cytosol]

259. Carnitine O-Acetyltransferase
   5Z,8Z,11Z-Eicosatrienoyl Coenzyme A + L-Carnitine <=> 5Z,8Z,11Z-Eicosatrienoylcarnitine + Coenzyme A  (mitochondrion)

260. HMR 2695
   5Z,8Z,11Z-Eicosatrienoylcarnitine [cytosol] + L-Carnitine [mitochondrion] <=> 5Z,8Z,11Z-Eicosatrienoylcarnitine [mitochondrion] + L-Carnitine [cytosol]

261. HMR 2757
   C20:4 carnitine [mitochondrion] + L-Carnitine [cytosol] <=> C20:4 carnitine [cytosol] + L-Carnitine [mitochondrion]

262. Carnitine O-Acetyltransferase
   Docosanoylcarnitine + Coenzyme A <=> L-Carnitine + Docosanoyl Coenzyme A  (mitochondrion)

263. Carnitine O-Acetyltransferase
   Octadecatrienoylcarnitine + Coenzyme A <=> L-Carnitine + Alpha-Linolenoyl-CoA  (mitochondrion)

264. Carnitine O-Acetyltransferase
   All-cis-10,13,16,19-docosatetraenoyl-CoA + L-Carnitine <=> 10Z,13Z,16Z,19Z-Docosatetraenoylcarnitine + Coenzyme A  (mitochondrion)

265. HMR 2740
   10Z,13Z,16Z,19Z-Docosatetraenoylcarnitine [cytosol] + L-Carnitine [mitochondrion] <=> 10Z,13Z,16Z,19Z-Docosatetraenoylcarnitine [mitochondrion] + L-Carnitine [cytosol]

266. HMR 2764
   L-Carnitine [mitochondrion] + Docosa-4,7,10,13,16-pentaenoyl carnitine [cytosol] <=> L-Carnitine [cytosol] + Docosa-4,7,10,13,16-pentaenoyl carnitine [mitochondrion]

267. HMR 2769
   11Z,14Z-Eicosadienoylcarnitine [mitochondrion] + L-Carnitine [cytosol] <=> 11Z,14Z-Eicosadienoylcarnitine [cytosol] + L-Carnitine [mitochondrion]

268. Carnitine O-Acetyltransferase
   Cis,cis-11,14-eicosadienoyl-CoA + L-Carnitine <=> 11Z,14Z-Eicosadienoylcarnitine + Coenzyme A  (mitochondrion)

269. HMR 2775
   10Z,13Z,16Z-Docosatrienoylcarnitine [cytosol] + L-Carnitine [mitochondrion] <=> 10Z,13Z,16Z-Docosatrienoylcarnitine [mitochondrion] + L-Carnitine [cytosol]

270. Carnitine O-Acetyltransferase
   Cis,cis,cis-10,13,16-docosatrienoyl-CoA + L-Carnitine <=> 10Z,13Z,16Z-Docosatrienoylcarnitine + Coenzyme A  (mitochondrion)

271. HMR 8418
   L-Carnitine [mitochondrion] + 2,6 dimethylheptanoyl carnitine [cytosol] <=> L-Carnitine [cytosol] + 2,6 dimethylheptanoyl carnitine [mitochondrion]

272. Facilitated diffusion
   C20:4 carnitine [peroxisome] + L-Carnitine [cytosol] => C20:4 carnitine [cytosol] + L-Carnitine [peroxisome]

273. (9Z)-octadecenoyl-l-carnitine:carnitine antiport (Cytosol to mitochondira)
   L-Carnitine [mitochondrion] + Octadecenoyl carnitine [cytosol] <=> L-Carnitine [cytosol] + Octadecenoyl carnitine [mitochondrion]

274. Hexadecanoyl-l-carnitine:carnitine antiport (Cytosol to mitochondira)
   L-Carnitine [mitochondrion] + L-Palmitoylcarnitine [cytosol] <=> L-Carnitine [cytosol] + L-Palmitoylcarnitine [mitochondrion]

275. (6Z,9Z,12Z)-octadecatrienoyl-l-carnitine:carnitine antiport (Cytosol to mitochondira)
   L-Carnitine [mitochondrion] + Gamma-linolenyl carnitine [cytosol] <=> L-Carnitine [cytosol] + Gamma-linolenyl carnitine [mitochondrion]

276. (9Z)-hexadecenoyl-l-carnitine:carnitine antiport (Cytosol to mitochondira)
   L-Carnitine [mitochondrion] + Hexadecenoyl carnitine [cytosol] <=> L-Carnitine [cytosol] + Hexadecenoyl carnitine [mitochondrion]

277. Facilitated Diffusion
   Malonyl-Carnitin [mitochondrion] + L-Carnitine [cytosol] <=> Malonyl-Carnitin [cytosol] + L-Carnitine [mitochondrion]

278. Carnithine acetylcarnithine carrier  mitochondrial
   O Acetylcarnitine [cytosol] + L-Carnitine [mitochondrion] => O Acetylcarnitine [mitochondrion] + L-Carnitine [cytosol]

279. Mitochondrial Carrier (Mc) Tcdb:2.A.29.8.3
   L-Carnitine [mitochondrion] + Propionyl-carnitine [cytosol] <=> L-Carnitine [cytosol] + Propionyl-carnitine [mitochondrion]

280. Mitochondrial Carrier (Mc) Tcdb:2.A.29.8.3
   Butyryl carnitine [cytosol] + L-Carnitine [mitochondrion] <=> Butyryl carnitine [mitochondrion] + L-Carnitine [cytosol]

281. Transport of Hexadecenoate (N-C16:1) via Carnitine Antiport, Mitochondrial
   L-Carnitine [mitochondrion] + Hexadecenoate (n-C16:1) [cytosol] <=> L-Carnitine [cytosol] + Hexadecenoate (n-C16:1) [mitochondrion]

282. HMR 2603
   Dodecanoylcarnitine [mitochondrion] + L-Carnitine [cytosol] <=> Dodecanoylcarnitine [cytosol] + L-Carnitine [mitochondrion]

283. Carnitine O-Acetyltransferase
   Dodecanoylcarnitine + Coenzyme A <=> L-Carnitine + Dodecanoyl-CoA (n-C12:0CoA)  (mitochondrion)

284. HMR 2609
   Tetradecanoylcarnitine [mitochondrion] + L-Carnitine [cytosol] <=> Tetradecanoylcarnitine [cytosol] + L-Carnitine [mitochondrion]

285. Carnitine O-Acetyltransferase
   9E-Tetradecenoyl Coenzyme A + L-Carnitine + 2 H+ <=> Coenzyme A + Tetradecanoyl carnitine  (mitochondrion)

286. Carnitine O-Acetyltransferase
   5Z-Tetradecenoyl Coenzyme A + L-Carnitine <=> Tetradecenoylcarnitine(9) + Coenzyme A  (mitochondrion)

287. HMR 2634
   L-Carnitine [cytosol] + Trans-Hexadec-2-enoyl carnitine [mitochondrion] <=> L-Carnitine [mitochondrion] + Trans-Hexadec-2-enoyl carnitine [cytosol]

288. Carnitine O-Acetyltransferase
   7Z-Hexadecenoyl Coenzyme A + L-Carnitine <=> Coenzyme A + Trans-Hexadec-2-enoyl carnitine  (mitochondrion)

289. HMR 2644
   L-Carnitine [cytosol] + Heptadecanoyl carnitine [mitochondrion] <=> L-Carnitine [mitochondrion] + Heptadecanoyl carnitine [cytosol]

290. Carnitine O-Acetyltransferase
   13Z-Octadecenoyl Coenzyme A + L-Carnitine <=> Coenzyme A + Octadecenoyl carnitine  (mitochondrion)

291. HMR 2661
   L-Carnitine [cytosol] + Vaccenyl carnitine [mitochondrion] <=> L-Carnitine [mitochondrion] + Vaccenyl carnitine [cytosol]

292. HMR 2673
   L-Carnitine [mitochondrion] + Linoelaidyl carnitine [cytosol] <=> L-Carnitine [cytosol] + Linoelaidyl carnitine [mitochondrion]

293. HMR 2676
   Nonadecanoylcarnitine [mitochondrion] + L-Carnitine [cytosol] <=> Nonadecanoylcarnitine [cytosol] + L-Carnitine [mitochondrion]

294. HMR 2682
   Eicosenoylcarnitine(7) [mitochondrion] + L-Carnitine [cytosol] <=> Eicosenoylcarnitine(7) [cytosol] + L-Carnitine [mitochondrion]

295. Carnitine O-Acetyltransferase
   13Z-Eicosenoyl Coenzyme A + L-Carnitine <=> Eicosenoylcarnitine(7) + Coenzyme A  (mitochondrion)

296. Carnitine O-Acetyltransferase
   11-cis-eicosenoyl-CoA + L-Carnitine <=> Eicosenoylcarnitine(9) + Coenzyme A  (mitochondrion)

297. HMR 2700
   Heneicosanoylcarnitine [mitochondrion] + L-Carnitine [cytosol] <=> Heneicosanoylcarnitine [cytosol] + L-Carnitine [mitochondrion]

298. Carnitine O-Acetyltransferase
   Heneicosanoylcarnitine + Coenzyme A <=> Heneicosanoyl Coenzyme A + L-Carnitine  (mitochondrion)

299. HMR 2703
   Docosanoylcarnitine [mitochondrion] + L-Carnitine [cytosol] <=> Docosanoylcarnitine [cytosol] + L-Carnitine [mitochondrion]

300. HMR 2706
   Docosenoylcarnitine [mitochondrion] + L-Carnitine [cytosol] <=> Docosenoylcarnitine [cytosol] + L-Carnitine [mitochondrion]

301. Carnitine O-Acetyltransferase
   Cis-13-docosenoyl-CoA + L-Carnitine <=> Docosenoylcarnitine + Coenzyme A  (mitochondrion)

302. HMR 2709
   Docosenoylcarnitine(11) [mitochondrion] + L-Carnitine [cytosol] <=> Docosenoylcarnitine(11) [cytosol] + L-Carnitine [mitochondrion]

303. Carnitine O-Acetyltransferase
   11Z-Docosenoyl Coenzyme A + L-Carnitine <=> Docosenoylcarnitine(11) + Coenzyme A  (mitochondrion)

304. HMR 2712
   Octadecatrienoylcarnitine [mitochondrion] + L-Carnitine [cytosol] <=> Octadecatrienoylcarnitine [cytosol] + L-Carnitine [mitochondrion]

305. HMR 2715
   L-Carnitine [mitochondrion] + Stearidonyl carnitine [cytosol] <=> L-Carnitine [cytosol] + Stearidonyl carnitine [mitochondrion]

306. HMR 2731
   Cervonyl carnitine [mitochondrion] + L-Carnitine [cytosol] <=> Cervonyl carnitine [cytosol] + L-Carnitine [mitochondrion]

307. HMR 2760
   Adrenyl carnitine [mitochondrion] + L-Carnitine [cytosol] <=> Adrenyl carnitine [cytosol] + L-Carnitine [mitochondrion]

308. HMR 2772
   13Z,16Z-Docosadienoylcarnitine [cytosol] + L-Carnitine [mitochondrion] <=> 13Z,16Z-Docosadienoylcarnitine [mitochondrion] + L-Carnitine [cytosol]

309. Carnitine O-Acetyltransferase
   13Z,16Z-Docosadienoyl Coenzyme A + L-Carnitine <=> 13Z,16Z-Docosadienoylcarnitine + Coenzyme A + H+  (mitochondrion)

310. HMR 3520
   L-Carnitine [mitochondrion] + 4,8 dimethylnonanoyl carnitine [cytosol] <=> L-Carnitine [cytosol] + 4,8 dimethylnonanoyl carnitine [mitochondrion]

311. HMR 4756
   Protoporphyrin [cytosol] <=> Protoporphyrin [mitochondrion]

312. HMR 6408
   Dihydrolipoamide [cytosol] + H+ [cytosol] <=> Dihydrolipoamide [mitochondrion] + H+ [mitochondrion]

313. HMR 7757
   H+ [cytosol] + Succinyl-CoA [cytosol] <=> H+ [mitochondrion] + Succinyl-CoA [mitochondrion]

314. HMR 7758
   Choloyl-CoA(4-) [cytosol] + H+ [cytosol] <=> Choloyl-CoA(4-) [mitochondrion] + H+ [mitochondrion]

315. HMR 8505
   L-Lactaldehyde [cytosol] <=> L-Lactaldehyde [mitochondrion]

316. HMR 8510
   (R)-S-Lactoylglutathione [cytosol] <=> (R)-S-Lactoylglutathione [mitochondrion]

317. HMR 8776
   Hydroxypyruvate [cytosol] <=> Hydroxypyruvate [mitochondrion]

318. HMR 9019
   CDP [cytosol] => CDP [mitochondrion]

319. HMR 9174
   Itaconate [cytosol] <=> Itaconate [mitochondrion]

320. 1A25HVITD2tm
   1-alpha,25-Dihydroxyvitamin D2 [mitochondrion] <=> 1-alpha,25-Dihydroxyvitamin D2 [cytosol]

321. 3mgcoa transport
   3-Methylglutaconyl-CoA [cytosol] <=> 3-Methylglutaconyl-CoA [mitochondrion]

322. 2 Dehydro 3 deoxy D arabino heptonate7 phohsphate mitochondrial transport via diffusion
   2-Dehydro-3-deoxy-D-arabino-heptonate 7-phosphate [cytosol] <=> 2-Dehydro-3-deoxy-D-arabino-heptonate 7-phosphate [mitochondrion]

323. 2 Methylbutanal transport  mitochondrial
   2 methylbutyraldehyde [cytosol] <=> 2 methylbutyraldehyde [mitochondrion]

324. 2 methyl 1 butanol transport  mitochondrial
   2 methyl 1 butanol [cytosol] <=> 2 methyl 1 butanol [mitochondrion]

325. 2 methylpropanal transport  mitochondrial
   2 methylpropanal [cytosol] <=> 2 methylpropanal [mitochondrion]

326. 2 phenylethanol reversible transport  mitochondrial
   2 phenylethanol [mitochondrion] <=> 2 phenylethanol [cytosol]

327. 3  4 hydroxyphenyl pyruvate mitochondrial transport via proton symport
   3-(4-Hydroxyphenyl)pyruvate [cytosol] + H+ [cytosol] <=> 3-(4-Hydroxyphenyl)pyruvate [mitochondrion] + H+ [mitochondrion]

328. 3 Carboxy 4 methyl 2 oxopentanoate transport  diffusion  mitochondrial
   3-Carboxy-4-methyl-2-oxopentanoate [cytosol] <=> 3-Carboxy-4-methyl-2-oxopentanoate [mitochondrion]

329. 3 methyl 2 oxobutanoate transport  diffusion  mitochondrial
   3-Methyl-2-oxobutanoate [cytosol] <=> 3-Methyl-2-oxobutanoate [mitochondrion]

330. 3 Octaprenyl 4 hydroxybenzoate mitochondrial transport
   3 Hexaprenyl 4 hydroxybenzoate [cytosol] <=> 3 Hexaprenyl 4 hydroxybenzoate [mitochondrion]

331. 4 aminobutanal mitochondrial transport via diffusion
   4-Aminobutanal [cytosol] <=> 4-Aminobutanal [mitochondrion]

332. 4 hydroxy 2 oxoglutarate mitochondrial transport via diffusion
   4 Hydroxy 2 oxoglutarate [cytosol] <=> 4 Hydroxy 2 oxoglutarate [mitochondrion]

333. Acetaldehyde mitochondrial diffusion
   Acetaldehyde [mitochondrion] <=> Acetaldehyde [cytosol]

334. O acetylcarnintine transport into mitochondria via diffusion
   O Acetylcarnitine [cytosol] => O Acetylcarnitine [mitochondrion]

335. Alanine transport from mitochondia to cytoplasm
   L-Alanine [mitochondrion] <=> L-Alanine [cytosol]

336. Asparagine mitochondrial transport via proton transport
   L-Asparagine [cytosol] + H+ [cytosol] <=> L-Asparagine [mitochondrion] + H+ [mitochondrion]

337. CO2 transport  diffusion   mitochondrial
   CO2 [cytosol] <=> CO2 [mitochondrion]

338. Dihydroxyacetone phosphate transport  mitochondrial
   Dihydroxyacetone phosphate [mitochondrion] => Dihydroxyacetone phosphate [cytosol]

339. Dhnpt mitochondrial transport, EC 5.1.99.
   Dihydroneopterin [cytosol] <=> Dihydroneopterin [mitochondrion]

340. Dihydropteroate mitochondrial transport via diffusion
   Dihydropteroate [cytosol] <=> Dihydropteroate [mitochondrion]

341. L erythro 4 hydroxyglutamate mitochondrial transport via diffusion
   L erythro 4 Hydroxyglutamate [cytosol] <=> L erythro 4 Hydroxyglutamate [mitochondrion]

342. D erythrose 4 phosphate mtiochondrial transport via diffusion
   D-Erythrose 4-phosphate [cytosol] <=> D-Erythrose 4-phosphate [mitochondrion]

343. Ethanol transport to mitochondria  diffusion
   Ethanol [cytosol] <=> Ethanol [mitochondrion]

344. Fatty acyl ACP mitochondrial transport
   Myristoyl-ACP (n-C14:0ACP) [mitochondrion] => Myristoyl-ACP (n-C14:0ACP) [cytosol]

345. Fatty acyl ACP mitochondrial transport
   Cis-tetradec-7-enoyl-[acyl-carrier protein] (n-C14:1) [mitochondrion] => Cis-tetradec-7-enoyl-[acyl-carrier protein] (n-C14:1) [cytosol]

346. Fatty acyl ACP mitochondrial transport
   Cis-octadec-11-enoyl-[acyl-carrier protein] (n-C18:1) [mitochondrion] => Cis-octadec-11-enoyl-[acyl-carrier protein] (n-C18:1) [cytosol]

347. FADFMN antiport
   Flavin adenine dinucleotide oxidized [cytosol] + FMN [mitochondrion] => Flavin adenine dinucleotide oxidized [mitochondrion] + FMN [cytosol]

348. Glycoaldehyde mitochondrial transport
   Glycolaldehyde [cytosol] <=> Glycolaldehyde [mitochondrion]

349. Glycine mitochondrial transport via proton symport
   Glycine [cytosol] + H+ [cytosol] <=> Glycine [mitochondrion] + H+ [mitochondrion]

350. Glycine passive transport to mitochondria
   Glycine [cytosol] <=> Glycine [mitochondrion]

351. H2O transport  mitochondrial
   H2O [cytosol] <=> H2O [mitochondrion]

352. Hydroxymethylglutaryl CoA reversible mitochondrial transport
   Hydroxymethylglutaryl CoA [cytosol] <=> Hydroxymethylglutaryl CoA [mitochondrion]

353. Indole 3 acetaldehyde mitochondrial transport via diffusion
   Indole 3 acetaldehyde [cytosol] <=> Indole 3 acetaldehyde [mitochondrion]

354. Tryptophol transport  mitochondrial
   Indole 3 ethanol [cytosol] <=> Indole 3 ethanol [mitochondrion]

355. NH3 mitochondrial transport
   Ammonium [cytosol] <=> Ammonium [mitochondrion]

356. NMN mitochondrial transport via proton symport
   H+ [cytosol] + NMN [cytosol] <=> H+ [mitochondrion] + NMN [mitochondrion]

357. HMR 4266
   NMN [cytosol] <=> NMN [mitochondrion]

358. Phenylacetaldehyde transport  mitochondrial
   Phenylacetaldehyde [cytosol] <=> Phenylacetaldehyde [mitochondrion]

359. Panthetheine 4  phosphate reversible mitochondrial transport
   Pantetheine 4'-phosphate [cytosol] <=> Pantetheine 4'-phosphate [mitochondrion]

360. Pantothenate mitochondrial transport
   (R)-Pantoate [cytosol] <=> (R)-Pantoate [mitochondrion]

361. Adenosine 3  5  bisphosphate mitochondrial transport
   Adenosine 3',5'-bisphosphate [cytosol] <=> Adenosine 3',5'-bisphosphate [mitochondrion]

362. Phosphatidate reversible transport  mitochondrial  yeast specific
   Phosphatidate yeast specific [cytosol] <=> Phosphatidate yeast specific [mitochondrion]

363. All trans Pentaprenyl diphosphate transport  mitochondrial
   All trans Pentaprenyl diphosphate [cytosol] <=> All trans Pentaprenyl diphosphate [mitochondrion]

364. Phosphate transporter  mitochondrial
   H+ [cytosol] + Phosphate [cytosol] <=> H+ [mitochondrion] + Phosphate [mitochondrion]

365. Phosphatidylserine mitochondrial  transport  yeast specific
   Phosphatidylserine yeast specific [cytosol] <=> Phosphatidylserine yeast specific [mitochondrion]

366. Quinolinate reversible mitochondrial transport
   Quinolinate [cytosol] <=> Quinolinate [mitochondrion]

367. Riboflavin reversible mitochondrial transport
   Riboflavin [cytosol] <=> Riboflavin [mitochondrion]

368. Serine mitochondrial transport via proton symport
   H+ [cytosol] + L-Serine [cytosol] <=> H+ [mitochondrion] + L-Serine [mitochondrion]

369. Transport reaction
   L-Serine [cytosol] <=> L-Serine [mitochondrion]

370. Tryptophan mitochondrial transport via proton symport
   H+ [cytosol] + L-Tryptophan [cytosol] <=> H+ [mitochondrion] + L-Tryptophan [mitochondrion]

371. UTPUMP antiport
   2 H+ [cytosol] + UMP [mitochondrion] + UTP [cytosol] => 2 H+ [mitochondrion] + UMP [cytosol] + UTP [mitochondrion]

372. 2MCITtm
   2-Methylcitrate [cytosol] <=> 2-Methylcitrate [mitochondrion]

373. 2OMPH 5tm
   2-Octaprenyl-6-methoxyphenol (5 repeating units) [cytosol] <=> 2-Octaprenyl-6-methoxyphenol (5 repeating units) [mitochondrion]

374. CMP transport, mitochondria
   CMP [cytosol] <=> CMP [mitochondrion]

375. 5,10-Methylenetetrahydrofolate transport from the cytosol to the mitochondria
   5,10-Methylenetetrahydrofolate [cytosol] <=> 5,10-Methylenetetrahydrofolate [mitochondrion]

376. 5,6,7,8-Tetrahydrofolate transport, diffusion, mitochondrial
   5,6,7,8-Tetrahydrofolate [cytosol] <=> 5,6,7,8-Tetrahydrofolate [mitochondrion]

377. 5-glutamyl-10FTHF transport, mitochondrial
   10-formyltetrahydrofolate-[Glu](5) [mitochondrion] => 10-formyltetrahydrofolate-[Glu](5) [cytosol]

378. 7-glutamyl-10FTHF transport, mitochondrial
   10-formyltetrahydrofolate-[Glu](7) [mitochondrion] => 10-formyltetrahydrofolate-[Glu](7) [cytosol]